Pathway: Carbon fixation pathways in prokaryotes - Candidatus Arthromitus sp. SFB-mouse-Japan
KEGG pathway asf00720
Organism: Candidatus Arthromitus sp. SFB-mouse-Japan (Prokaryotes > Bacteria > Clostridia > Neoarthromitus)
Genes are placed on KEGG's reference pathway by orthology. The organism may not use every step.
Class: Metabolism > Energy metabolism

[Phosphate acetyltransferase-acetate kinase pathway, acetyl-CoA => acetate (module M00579, complete in this genome)]
1. Acetyl-CoA <=> Acetyl phosphate. Acetyl-CoA + Orthophosphate <=> CoA + Acetyl phosphate (R00230, EC 2.3.1.8). Catalysed by phosphate acetyltransferase: pta (SFBM_0625).
2. Acetyl phosphate <=> Acetate. ATP + Acetate <=> ADP + Acetyl phosphate (R00315, EC 2.7.2.1). Catalysed by acetate kinase: ackA (SFBM_0626).

[Further reactions]
* Acetyl-CoA => Malonyl-CoA. ATP + Acetyl-CoA + HCO3- <=> ADP + Orthophosphate + Malonyl-CoA (R00742, EC 6.4.1.2). Catalysed by acetyl-CoA carboxylase, biotin carboxylase subunit: accC (SFBM_0847); acetyl-CoA carboxylase carboxyl transferase subunit alpha: SFBM_0845; acetyl-CoA carboxylase carboxyl transferase subunit beta: SFBM_0846; acetyl-CoA carboxylase biotin carboxyl carrier protein: SFBM_0849.
* Acetyl-CoA => Pyruvate. 2 Reduced ferredoxin + Acetyl-CoA + CO2 + 2 H+ <=> 2 Oxidized ferredoxin + Pyruvate + CoA (R01196, EC 1.2.7.1, 1.2.7.11). Catalysed by 2-oxoglutarate/2-oxoacid ferredoxin oxidoreductase subunit alpha: SFBM_1351; 2-oxoglutarate/2-oxoacid ferredoxin oxidoreductase subunit beta: SFBM_1350; pyruvate-ferredoxin/flavodoxin oxidoreductase: SFBM_0557.
* Acetyl-CoA => Pyruvate. Pyruvate + CoA + Oxidized flavodoxin <=> Acetyl-CoA + CO2 + Reduced flavodoxin (R10866, EC 1.2.8.1). Catalysed by pyruvate-ferredoxin/flavodoxin oxidoreductase: SFBM_0557.
* Pyruvate => Phosphoenolpyruvate. ATP + Pyruvate + Orthophosphate <=> AMP + Phosphoenolpyruvate + Diphosphate (R00206, EC 2.7.9.1). Catalysed by pyruvate, orthophosphate dikinase: SFBM_0533.
* Succinyl-CoA => 2-Oxoglutarate. 2 Reduced ferredoxin + Succinyl-CoA + CO2 + 2 H+ <=> 2 Oxidized ferredoxin + 2-Oxoglutarate + CoA (R01197, EC 1.2.7.11, 1.2.7.3). Catalysed by 2-oxoglutarate/2-oxoacid ferredoxin oxidoreductase subunit alpha: SFBM_1351; 2-oxoglutarate/2-oxoacid ferredoxin oxidoreductase subunit beta: SFBM_1350; 2-oxoglutarate ferredoxin oxidoreductase subunit delta: SFBM_1352; 2-oxoglutarate ferredoxin oxidoreductase subunit gamma: SFBM_1349.
* 10-Formyltetrahydrofolate => 5,10-Methenyltetrahydrofolate. 5,10-Methenyltetrahydrofolate + H2O <=> 10-Formyltetrahydrofolate + H+ (R01655, EC 3.5.4.9). Catalysed by methylenetetrahydrofolate dehydrogenase (NADP+) / methenyltetrahydrofolate cyclohydrolase: folD (SFBM_0880).
* 5,10-Methenyltetrahydrofolate => 5,10-Methylenetetrahydrofolate. 5,10-Methylenetetrahydrofolate + NADP+ <=> 5,10-Methenyltetrahydrofolate + NADPH (R01220, EC 1.5.1.5). Catalysed by methylenetetrahydrofolate dehydrogenase (NADP+) / methenyltetrahydrofolate cyclohydrolase: folD.

[Modules complete in this genome]
* Phosphate acetyltransferase-acetate kinase pathway, acetyl-CoA => acetate (M00579)
